A KEGG organism pathway
Organism: Bacteroides thetaiotaomicron 7330 (Prokaryotes > Bacteria > Bacteroidota > Bacteroides)
Derived from the reference map by orthology, which does not show that the pathway is active here.

## Reactions
  2-Carboxy-2,5-dihydro-5-oxofuran-2-acetate => 2-Oxo-2,3-dihydrofuran-5-acetate. 2-Carboxy-2,5-dihydro-5-oxofuran-2-acetate <=> 2-Oxo-2,3-dihydrofuran-5-acetate + CO2 (R03470, EC 4.1.1.44). Catalysed by 4-carboxymuconolactone decarboxylase: Btheta7330_01825.

The pathway described above: Degradation of aromatic compounds - Bacteroides thetaiotaomicron 7330
KEGG pathway btho01220
Class: Pathway map
